AGORA2 Stenotrophomonas maltophilia AU12 09: genome-scale metabolic model of Stenotrophomonas maltophilia AU12 09 (version 2.01)
AGORA2 reconstructs the metabolism of human-associated microbes: drafts from KBase/ModelSEED refined with the DEMETER pipeline (Heinken et al. 2023, PMID 36658342).

The model has 1732 reactions, 1754 metabolites and 1073 genes. Metabolites by compartment: cytosol 1506, extracellular space 124, periplasm 124.

Subsystems (reactions, genes):
- Transport, periplasmatic: 244, 0
- Glycerophospholipid metabolism: 149, 56
- Exchange/demand reaction: 133, 113
- Fatty acid synthesis: 113, 24
- Nucleotide interconversion: 53, 50
- Valine, leucine, and isoleucine metabolism: 49, 55
- Xenobiotics metabolism: 40, 50
- Arginine and proline metabolism: 32, 46
- Folate metabolism: 32, 37
- Methionine and cysteine metabolism: 30, 41
- Fatty acid oxidation: 30, 21
- Lipopolysaccharide biosynthesis: 30, 25
- Glycolysis/gluconeogenesis: 28, 54
- Cell wall biosynthesis: 26, 30
- Flavonoid, isoflavonoid, and polyphenol metabolism: 25, 28
- Citric acid cycle: 24, 27
- Glycine, serine, alanine, and threonine metabolism: 24, 41
- Pyruvate metabolism: 22, 40
- Ubiquinone and other terpenoid-quinone biosynthesis: 21, 11
- Histidine metabolism: 21, 41
- Pentose phosphate pathway: 21, 30
- Tryptophan metabolism: 20, 33
- Phenylalanine metabolism: 20, 33
- Peptide metabolism: 19, 7
- Reactions with no subsystem: 19, 12
- Terpenoid backbone biosynthesis: 18, 17
- NAD metabolism: 18, 23
- Pyrimidine catabolism: 17, 30
- Miscellaneous: 16, 37
- Vitamin B12 metabolism: 16, 10
- Aminosugar metabolism: 15, 23
- Vitamin B6 metabolism: 14, 16
- Propanoate metabolism: 13, 21
- Glutathione metabolism: 13, 27
- Lysine metabolism: 13, 16
- Fructose and mannose metabolism: 13, 22
- Vitamin B2 metabolism: 13, 19
- Pentose and glucuronate interconversions: 12, 17
- Purine synthesis: 12, 17
- Beta-alanine metabolism: 11, 23
- CoA synthesis: 11, 15
- Glyoxylate and dicarboxylate metabolism: 11, 26
- Alanine and aspartate metabolism: 11, 17
- Glutamate metabolism: 11, 13
- Starch and sucrose metabolism: 11, 19
- Purine catabolism: 10, 21
- N-glycan degradation: 10, 14
- Urea cycle: 9, 17
- Pyrimidine synthesis: 9, 27
- Heme synthesis: 9, 10
- Inositol phosphate metabolism: 9, 8
- Tyrosine metabolism: 8, 22
- Butanoate metabolism: 8, 16
- Thiamine metabolism: 8, 9
- Sphingolipid metabolism: 7, 5
- Drug metabolism: 7, 2
- Biotin metabolism: 7, 11
- Galactose metabolism: 7, 7
- Sulfur metabolism: 7, 15
- Aminobenzoate degradation: 5, 9
- Methane metabolism: 5, 6
- Nucleotide sugar metabolism: 5, 11
- Cholesterol metabolism: 5, 8
- O-glycan degradation: 5, 4
- Unassigned: 5, 5
- Benzoate degradation: 4, 5
- Nucleotide salvage pathway: 4, 6
- Phenylpropanoid biosynthesis: 4, 2
- Bile acid metabolism: 4, 5
- Others: 4, 6
- Selenoamino acid metabolism: 4, 9
- Chlorocyclohexane and chlorobenzene degradation: 3, 2
- Zeatin biosynthesis: 3, 3
- Fluorobenzoate degradation: 3, 1
- Plant polysaccharide degradation: 3, 4
- Clavulanic acid biosynthesis: 3, 1
- Squalene and cholesterol synthesis: 3, 5
- Geraniol degradation: 3, 8
- Fatty acid biosynthesis: 3, 4
- Taurine and hypotaurine metabolism: 3, 3
- ROS detoxification: 3, 16
- Toluene degradation: 2, 5
- Carbon fixation pathways in prokaryotes: 2, 12
- Atrazine degradation: 2, 2
- Steroid metabolism: 2, 5
- Cyanoamino acid metabolism: 2, 4
- Ascorbate and aldarate metabolism: 2, 4
- tRNA Charging: 2, 3
- Tetrahydrobiopterin metabolism: 2, 2
- Limonene and pinene degradation: 2, 2
- Vitamin A metabolism: 2, 6
- Bile acid synthesis: 2, 6
- Ether lipid metabolism: 1, 1
- Stilbene, coumarine and lignin synthesis: 1, 2
- Dioxin degradation: 1, 1
- Transport, extracellular: 1, 0
- C5-branched dibasic acid metabolism: 1, 1
- Caffeine metabolism: 1, 1
- Diphthamide synthesis: 1, 1
- Arachidonic acid metabolism: 1, 7
- Biosynthesis of siderophore group nonribosomal peptides: 1, 4
- Primary amine metabolism: 1, 1
- Naphthalene degradation: 1, 1
- D-Arginine and D-ornithine metabolism: 1, 1
- Oxidative phosphorylation: 1, 3
- Phosphonate and phosphinate metabolism: 1, 1
- Porphyrin and chlorophyll metabolism: 1, 2
- Isoquinoline alkaloid biosynthesis: 1, 1
- Carbon fixation in photosynthetic organisms: 1, 1